Ubiquinone and other terpenoid-quinone biosynthesis in Escherichia coli KTE44
Subsystem of AGORA2 Escherichia coli KTE44, a genome-scale metabolic model of Escherichia coli KTE44, version 2.01. It holds 28 reactions and 18 genes.

1. oxidoreductase, EC 1.14.13.-
   2-Octaprenyl-3-methyl-6-methoxy-1,4-benzoquinone + Nicotinamide adenine dinucleotide phosphate - reduced + O2 => Water + Nicotinamide adenine dinucleotide phosphate + 2-Octaprenyl-3-methyl-5-hydroxy-6-methoxy-1,4-benzoquinone  (cytosol)
   Genes: 1169361.3.1131_16.peg

2. 3-demethylubiquinone-9 3-o-methyltransferase, EC 2.1.1.64
   S-Adenosyl-L-methionine + 2-Octaprenyl-3-methyl-5-hydroxy-6-methoxy-1,4-benzoquinone <=> S-Adenosyl-L-homocysteine + Ubiquinone-8  (cytosol)
   Genes: 1169361.3.3303_11.peg or 1169361.3.3303_11.peg

3. S-adenosylmethione,2-demthylmenaquinone methyltransferase (menaquinone 7)
   S-Adenosyl-L-homocysteine + Menaquinol 7 + Nicotinamide adenine dinucleotide phosphate => 2-Demethylmenaquinone 7 + S-Adenosyl-L-methionine + Nicotinamide adenine dinucleotide phosphate - reduced  (cytosol)

4. 1,4-dihydroxy-2-naphthoate polyprenyltransferase, EC 2.5.1.74
   2-Demethylmenaquinone 7 + Carbon dioxide + Nicotinamide adenine dinucleotide - reduced + Diphosphate => 1,4-Dihydroxy-2-naphthoate + all-trans-Heptaprenyl diphosphate + Nicotinamide adenine dinucleotide  (cytosol)

5. 1,4-dihydroxy-2-naphthoate octaprenyltransferase
   1,4-Dihydroxy-2-naphthoate + all-trans-Octaprenyl diphosphate => 2-Demethylmenaquinone 8 + Carbon dioxide + proton + Diphosphate  (cytosol)
   Genes: 1169361.3.5117.peg

6. S-adenosylmethione:2-demthylmenaquinone methyltransferase (menaquinone 8)
   2-Demethylmenaquinone 8 + S-Adenosyl-L-methionine <=> S-Adenosyl-L-homocysteine + proton + Menaquinone 8  (cytosol)
   Genes: 1169361.3.5013.peg

7. 1,4-dihydroxy-2-naphthoate octaprenyltransferase, EC 2.5.1.74
   1,4-Dihydroxy-2-naphthoate + proton + all-trans-Octaprenyl diphosphate => 2-Demethylmenaquinol 8 + Carbon dioxide + Diphosphate  (cytosol)

8. S-adenosylmethione:2-demthylmenaquinole methyltransferase (menaquinone 8), EC 2.1.1.163
   2-Demethylmenaquinol 8 + S-Adenosyl-L-methionine => S-Adenosyl-L-homocysteine + proton + Menaquinol 8  (cytosol)

9. 3-Dimethylubiquinonol 3-methyltransferase, EC 2.1.1.64
   2-Octaprenyl-3-methyl-5-hydroxy-6-methoxy-1,4-benzoquinol + S-Adenosyl-L-methionine => S-Adenosyl-L-homocysteine + proton + Ubiquinol-8  (cytosol)

10. 2-octaprenyl-6-hydroxyphenol methylase, EC 2.1.1.222, 2.1.1.64
   2-Octaprenyl-6-hydroxyphenol + S-Adenosyl-L-methionine => 2-Octaprenyl-6-methoxyphenol + S-Adenosyl-L-homocysteine + proton  (cytosol)
   Genes: 1169361.3.3303_11.peg or 1169361.3.3303_11.peg

11. 2-octaprenyl-6-methoxyphenol hydroxylase, EC 1.14.13.-
   2-Octaprenyl-6-methoxyphenol + O2 => 2-Octaprenyl-6-methoxy-1,4-benzoquinone + Water  (cytosol)
   Genes: 1169361.3.3990.peg

12. 2-octaprenyl-6-methoxyphenol hydroxylase (anaerobic), EC 1.14.13.-
   2-Octaprenyl-6-methoxyphenol + 2 ATP + 3 Water + Nicotinamide adenine dinucleotide => 2-Octaprenyl-6-methoxy-1,4-benzoquinol + 2 ADP + 3 proton + Nicotinamide adenine dinucleotide - reduced + 2 hydrogenphosphate  (cytosol)

13. 2-Octaprenyl-6-methoxy-benzoquinol methylase, EC 2.1.1.201
   2-Octaprenyl-6-methoxy-1,4-benzoquinol + S-Adenosyl-L-methionine => 2-Octaprenyl-3-methyl-6-methoxy- 1,4-benzoquinol + S-Adenosyl-L-homocysteine + proton  (cytosol)

14. 2-Octaprenyl-3-methyl-6-methoxy-1,4-benzoquinol hydroxylase (anaerobic), EC 1.14.13.-
   2-Octaprenyl-3-methyl-6-methoxy- 1,4-benzoquinol + 2 ATP + 3 Water + Nicotinamide adenine dinucleotide => 2-Octaprenyl-3-methyl-5-hydroxy-6-methoxy-1,4-benzoquinol + 2 ADP + 3 proton + Nicotinamide adenine dinucleotide - reduced + 2 hydrogenphosphate  (cytosol)

15. Chorismate pyruvate lyase, EC 4.1.3.40
   chorismate => 4-hydroxybenzoate + Pyruvate  (cytosol)
   Genes: 1169361.3.32_1.peg

16. Hydroxybenzoate octaprenyltransferase, EC 2.5.1.39
   4-hydroxybenzoate + all-trans-Octaprenyl diphosphate => 3-Octaprenyl-4-hydroxybenzoate + Diphosphate  (cytosol)
   Genes: 1169361.3.33_4.peg

17. Octaprenyl-hydroxybenzoate decarboxylase, EC 4.1.1.-
   3-Octaprenyl-4-hydroxybenzoate + proton => 2-Octaprenylphenol + Carbon dioxide  (cytosol)
   Genes: 1169361.3.5021_6.peg

18. R04987, EC 1.14.13.-
   2-Octaprenylphenol + proton + Nicotinamide adenine dinucleotide phosphate - reduced + O2 => 2-Octaprenyl-6-hydroxyphenol + Water + Nicotinamide adenine dinucleotide phosphate  (cytosol)
   Genes: 1169361.3.3989.peg

19. 2-Octaprenylphenol hydroxylase (anaerobic)
   2-Octaprenylphenol + 2 ATP + 3 Water + Nicotinamide adenine dinucleotide => 2-Octaprenyl-6-hydroxyphenol + 2 ADP + 3 proton + Nicotinamide adenine dinucleotide - reduced + 2 hydrogenphosphate  (cytosol)

20. 2 succinyl 6 hydroxy 2 4 cyclohexadiene 1 carboxylate synthase, EC 4.2.99.20, 2.2.1.9
   2-Oxoglutarate + proton + Isochorismate <=> 2-Succinyl-6-hydroxy-2,4-cyclohexadiene-1-carboxylate + Carbon dioxide + Pyruvate  (cytosol)

21. O-succinylbenzoate-CoA synthase, EC 4.2.1.-
   2-Succinyl-6-hydroxy-2,4-cyclohexadiene-1-carboxylate => Water + o-Succinylbenzoate  (cytosol)
   Genes: 1169361.3.3336.peg

22. o-succinylbenzoate-CoA ligase, EC 6.2.1.26
   ATP + Coenzyme A + o-Succinylbenzoate => AMP + Diphosphate + O-Succinylbenzoyl-CoA  (cytosol)
   Genes: 1169361.3.3335.peg

23. 1,4-dihydroxy-2-naphthoyl-CoA synthase
   proton + O-Succinylbenzoyl-CoA => 1,4-Dihydroxy-2-naphthoyl-CoA + Water  (cytosol)
   Genes: WGI_RS08535

24. 1,4-dihydroxy-2-naphthoyl-CoA hydrolase
   1,4-Dihydroxy-2-naphthoyl-CoA + Water => Coenzyme A + 1,4-Dihydroxy-2-naphthoate + proton  (cytosol)
   Genes: 1169361.3.2474.peg

25. naphthoate synthase, EC 4.1.3.36
   O-Succinylbenzoyl-CoA => Coenzyme A + 1,4-Dihydroxy-2-naphthoate  (cytosol)
   Genes: 1169361.3.3337.peg

26. isochorismate synthase, EC 5.4.99.6
   chorismate <=> Isochorismate  (cytosol)
   Genes: 1169361.3.1055.peg or 1169361.3.3340.peg

27. 2-succinyl-5-enolpyruvyl-6-hydroxy-3-cyclohexene-1-carboxylic-acid synthase, EC 2.2.1.9
   2-Oxoglutarate + proton + Isochorismate => 2-Succinyl-5-enolpyruvyl-6-hydroxy-3-cyclohexene-1-carboxylate + Carbon dioxide  (cytosol)
   Genes: 1169361.3.3339.peg

28. 2-succinyl-6-hydroxy-2,4-cyclohexadiene-1-carboxylate synthase, EC 4.2.99.20
   2-Succinyl-5-enolpyruvyl-6-hydroxy-3-cyclohexene-1-carboxylate => 2-Succinyl-6-hydroxy-2,4-cyclohexadiene-1-carboxylate + Pyruvate  (cytosol)
   Genes: 1169361.3.3338.peg